One subsystem of AGORA2 Salmonella enterica subsp enterica serovar Newport str SL254, a genome-scale metabolic model of Salmonella enterica subsp enterica serovar Newport str SL254, version 2.01: 13 reactions and 21 genes.

1. S-Alkyl-L-cysteine S-oxide alkyl-sulfenate-lyase
   S-Alkyl-L-cysteine S-oxide ⇌ 2-aminoacrylic acid + Alkyl sulfenate  (cytosol)
   Genes: WP_000130260.1 or MB33_RS02905

2. Adenosine phosphosulfate reductase (Menaquinol), EC 1.8.4.8
   Menaquinol 8 + Phosphoadenosine phosphosulfate → 2 H+ + Menaquinone 8 + adenosine 3,5-bismonophosphate(4-) + Sulfite  (cytosol)
   Genes: 423368.8.3209_12.peg

3. 3-Phosphoadenylylsulfate:triglucosyl-1-O-alkyl-2-O-acylglycerol 6-sulfotransferase
   alpha-D-Glucosyl-1,6-alpha-D-glucosyl-1,6-alpha-D-glucosyl-1,3-1-O- alkyl-2-O-acylglycerol + Phosphoadenosine phosphosulfate ⇌ 6-Sulfo-alpha-D-glucosyl-1,6-alpha-D-glucosyl-1,6-alpha-D-glucosyl- 1,3-1-O-alkyl-2-O-acylglycerol + H+ + adenosine 3,5-bismonophosphate(4-)  (cytosol)
   Genes: WP_032074327.1 or WP_000460259.1

4. sulfite reductase (NADPH2), EC 1.8.1.2
   5 H+ + 3 NADPH + Sulfite → 3 H2O + Hydrogen sulfide + 3 NADP+  (cytosol)
   Genes: 423368.8.3210_14.peg or 423368.8.3211_15.peg

5. Thiosulfate thiol sulfurtransferase
   2 Reduced glutathione + thiosulfate(2-) ⇌ Oxidized glutathione + Hydrogen sulfide + Sulfite  (cytosol)
   Genes: WP_000143859.1

6. Thiosulfate Sulfurtransferase, EC 2.8.1.1
   hydrogen cyanide + thiosulfate(2-) ⇌ H+ + Sulfite + thiocyanate  (cytosol)
   Genes: MB33_RS20890

7. thiol-containing-reductant:hydroperoxide oxidoreductase
   2 Aryl thiol + Hydroperoxide ⇌ H2O + alcohol + Oxidized thiol-containing reductant (R-S-S-R)  (cytosol)
   Genes: WP_000152297.1 or WP_001068686.1

8. 2-mercaptoethanesulfonate,acetoacetate:NADP+ oxidoreductase
   Acetoacetate + Coenzyme M + NADP+ ⇌ CO2 + NADPH + 2-(2-Oxopropylthio)ethanesulfonate  (cytosol)
   Genes: WP_000537406.1

9. S-Methyl-3-phospho-1-thio-D-glycerate phosphohydrolase
   H2O + S-Methyl-3-phospho-1-thio-D-glycerate ⇌ H+ + S-Methyl-1-thio-D-glycerate + phosphate  (cytosol)
   Genes: MB33_RS20710 or WP_000359649.1

10. Sulfoacetaldehyde acetyltransferase, EC 2.3.3.15
   phosphate + Sulfoacetaldehyde → Acetyl phosphate + H+ + Sulfite  (cytosol)
   Genes: MB33_RS16240 or WP_000132749.1

11. Sulfate adenyltransferase, EC 2.7.7.4
   ATP + GTP + H2O + sulfate → 5-adenylyl sulfate(2-) + GDP + phosphate + Diphosphate  (cytosol)
   Genes: MB33_RS04130 and (WP_000372384.1 or MB33_RS04125)

12. AMP,sulfite:thioredoxin-disulfide oxidoreductase(adenosine-5-phosphosulfate-forming), EC 1.8.4.10
   H2O + Phosphoadenosine phosphosulfate + Reduced thioredoxin → AMP + 2 H+ + phosphate + Sulfite + Oxidized thioredoxin  (cytosol)
   Genes: MB33_RS04070 and unknown gene

13. Thioredoxin reductase (EC 1.8.1.9)
   H+ + NADPH + Oxidized thioredoxin ⇌ NADP+ + Reduced thioredoxin  (cytosol)
   Genes: MB33_RS13480

Genes: WP_000130260.1, MB33_RS02905, 423368.8.3209_12.peg, WP_000152297.1, WP_001068686.1, WP_000537406.1, MB33_RS20710, WP_000359649.1, MB33_RS04070, MB33_RS16240, WP_000132749.1, MB33_RS04130, WP_000372384.1, MB33_RS04125, 423368.8.3210_14.peg, 423368.8.3211_15.peg, WP_032074327.1, WP_000460259.1, MB33_RS20890, MB33_RS13480, WP_000143859.1

Subsystem: Sulfur metabolism